Pathway: Ethylbenzene degradation - Acidovorax sp. KKS102
KEGG pathway ack00642
Organism: Acidovorax sp. KKS102 (Prokaryotes > Bacteria > Betaproteobacteria > Acidovorax)
Projected from a reference pathway through KEGG orthologs, so not all of it need apply to this organism.
Class: Metabolism > Xenobiotics biodegradation and metabolism

[Reactions]
* Ethylbenzene => Styrene. Ethylbenzene <=> Styrene + 2 H+ (R05424, EC 1.14.12.12). Catalysed by naphthalene 1,2-dioxygenase ferredoxin component: C380_09990; naphthalene 1,2-dioxygenase ferredoxin reductase component: C380_10005.
* Ethylbenzene => (S)-1-Phenylethanol. Ethylbenzene + Oxygen + NADH + H+ <=> (S)-1-Phenylethanol + NAD+ + H2O (R05425, EC 1.14.12.12). Catalysed by naphthalene 1,2-dioxygenase ferredoxin component: C380_09990; naphthalene 1,2-dioxygenase ferredoxin reductase component: C380_10005.
* Acetophenone => 2-Hydroxyacetophenone. 2 Acetophenone + Oxygen <=> 2 2-Hydroxyacetophenone (R05427, EC 1.14.12.12). Catalysed by naphthalene 1,2-dioxygenase ferredoxin component: C380_09990; naphthalene 1,2-dioxygenase ferredoxin reductase component: C380_10005.
* Benzoylacetyl-CoA => Acetyl-CoA + Benzoyl-CoA. Benzoylacetyl-CoA + CoA <=> Benzoyl-CoA + Acetyl-CoA (R05506, EC 2.3.1.16). Catalysed by acetyl-CoA acyltransferase: C380_14480, C380_03285.
* (S)-1-Phenylethanol => Acetophenone. (S)-1-Phenylethanol + Oxygen + NADH + H+ <=> Acetophenone + NAD+ + 2 H2O (R05426, EC 1.14.12.12). Catalysed by naphthalene 1,2-dioxygenase ferredoxin component: C380_09990; naphthalene 1,2-dioxygenase ferredoxin reductase component: C380_10005.
